LNT-DEGRADATION in an organism or community that the file does not name
Subsystem of Borkfalkia_sp904373255_corn_gapFilled_adapted (ParkinsonLab/Chicken_microbiome), a genome-scale metabolic model of an organism or community that the file does not name. It holds 13 reactions and 5 genes.

reaction | equation | compartment | EC | gene rule | PMID
rxn05598_c0: ATP phosphohydrolase (disaccharide-importing) | H2O [cytosol] + ATP [cytosol] + LACT [extracellular space] -> H+ [cytosol] + ADP [cytosol] + Phosphate [cytosol] + LACT [cytosol] | several | 3.6.3.18 | k141_436_2557_1403 | -
rxn00816_c0: Lactose galactohydrolase | H2O + LACT -> D-Glucose + Galactose | cytosol | 3.2.1.23 | k141_122_18196_19725 | -
rxn15230_c0: Lactose galactohydrolase | H2O + LACT -> Galactose + ALPHA-D-GLUCOSE | cytosol | 3.2.1.23 | k141_122_18196_19725 | -
rxn15582_c0: Lactose galactohydrolase | H2O + LACT -> beta D-Galactose + ALPHA-D-GLUCOSE | cytosol | 3.2.1.108 | k141_122_18196_19725 | -
rxn15588_c0: Lactase | H2O + LACT -> beta-D-Glucose + beta D-Galactose | cytosol | 3.2.1.108 | k141_122_18196_19725 | -
rxn05608_c0: ATP phosphohydrolase (disaccharide-importing) | H2O [cytosol] + ATP [cytosol] + Amylotriose [extracellular space] -> H+ [cytosol] + ADP [cytosol] + Phosphate [cytosol] + Amylotriose [cytosol] | several | 7.5.2.1, 3.6.3.19 | k141_436_2557_1415 | -
rxn10833_c0: ATP phosphohydrolase (disaccharide-importing) | H2O [cytosol] + ATP [cytosol] + Maltoheptaose [extracellular space] -> H+ [cytosol] + ADP [cytosol] + Phosphate [cytosol] + Maltoheptaose [cytosol] | several | 3.6.3.18 | k141_436_2557_1403 | -
rxn10839_c0: ATP phosphohydrolase (disaccharide-importing) | H2O [cytosol] + ATP [cytosol] + TRHL [extracellular space] -> H+ [cytosol] + ADP [cytosol] + Phosphate [cytosol] + TRHL [cytosol] | several | 3.6.3.18 | k141_436_2473_1403 | -
rxn18552_c0: ATP phosphohydrolase (disaccharide-importing) | H2O [cytosol] + ATP [cytosol] + Stachyose [extracellular space] -> H+ [cytosol] + ADP [cytosol] + Phosphate [cytosol] + Stachyose [cytosol] | several | 3.6.3.18 | k141_436_2557_1403 | -
rxn90005_c0: ATP phosphohydrolase (lbeta-lactose importing) | H2O [cytosol] + ATP [cytosol] + beta-Lactose [extracellular space] -> H+ [cytosol] + ADP [cytosol] + Phosphate [cytosol] + beta-Lactose [cytosol] | several | 3.6.3.18, 7.5.2.2 | k141_436_2557_1346 | -
rxn15136_c0: Lactose galactohydrolase | H2O + beta-Lactose -> beta-D-Glucose + beta D-Galactose | cytosol | 3.2.1.108 | k141_122_18196_19725 | -
rxn35560_c0: Lactose galactohydrolase | H2O + beta-Lactose -> D-Glucose + Galactose | cytosol | 3.2.1.108 | k141_122_18196_19725 | -
rxn90009_c0: Lacto-N-biose ABC transporter | H2O [cytosol] + ATP [cytosol] + Lacto-N-biose [extracellular space] -> H+ [cytosol] + ADP [cytosol] + Phosphate [cytosol] + Lacto-N-biose [cytosol] | several | 3.6.3.18, 7.5.2.2 | k141_436_2557_1346 | -